Pathway: Cysteine and methionine metabolism - Listeria monocytogenes HCC23 (serotype 4a)
KEGG pathway lmh00270
Organism: Listeria monocytogenes HCC23 (serotype 4a) (Prokaryotes > Bacteria > Bacilli > Listeria)
Genes are placed on KEGG's reference pathway by orthology. The organism may not use every step.
Class: Metabolism > Amino acid metabolism

[Methionine biosynthesis, aspartate => homoserine => methionine (module M00017, complete in this genome)]
Step 1: L-Aspartate => 4-Phospho-L-aspartate. ATP + L-Aspartate <=> ADP + 4-Phospho-L-aspartate (R00480, EC 2.7.2.4). Catalysed by aspartate kinase: LMHCC_1418, LMHCC_0225, LMHCC_1132.
Step 2: 4-Phospho-L-aspartate => L-Aspartate 4-semialdehyde. L-Aspartate 4-semialdehyde + Orthophosphate + NADP+ <=> 4-Phospho-L-aspartate + NADPH + H+ (R02291, EC 1.2.1.11). Catalysed by aspartate-semialdehyde dehydrogenase: asd (LMHCC_1131).
Step 3: L-Aspartate 4-semialdehyde <=> L-Homoserine. L-Homoserine + NAD+ <=> L-Aspartate 4-semialdehyde + NADH + H+ (R01773, EC 1.1.1.3). Catalysed by homoserine dehydrogenase: LMHCC_0050. Alternatively: L-Homoserine + NADP+ <=> L-Aspartate 4-semialdehyde + NADPH + H+ (R01775, EC 1.1.1.3). Catalysed by homoserine dehydrogenase: LMHCC_0050.
Step 4: L-Homoserine <=> O-Succinyl-L-homoserine. Succinyl-CoA + L-Homoserine <=> CoA + O-Succinyl-L-homoserine (R01777, EC 2.3.1.46). Catalysed by homoserine O-acetyltransferase/O-succinyltransferase: metX (LMHCC_2036).
Step 5: O-Succinyl-L-homoserine => L-Cystathionine. O-Succinyl-L-homoserine + L-Cysteine <=> L-Cystathionine + Succinate (R03260, EC 2.5.1.48). Catalysed by cystathionine gamma-synthase: LMHCC_0886.
Step 6: From the product of step 3: L-Homoserine => O-Phospho-L-homoserine. ATP + L-Homoserine <=> ADP + O-Phospho-L-homoserine (R01771, EC 2.7.1.39). Catalysed by homoserine kinase: thrB (LMHCC_0052).
Step 7: O-Phospho-L-homoserine => L-Cystathionine. Reaction R13363. No gene is listed for this step.
Step 8: L-Cystathionine => L-Homocysteine. L-Cystathionine + H2O <=> L-Homocysteine + Ammonia + Pyruvate (R01286, EC 4.4.1.13). Catalysed by cysteine-S-conjugate beta-lyase: LMHCC_0887; cysteine-S-conjugate beta-lyase: LMHCC_0229.
Step 9: L-Homocysteine => L-Methionine. 5-Methyltetrahydrofolate + L-Homocysteine <=> Tetrahydrofolate + L-Methionine (R00946, EC 2.1.1.13). Catalysed by methionine synthase / methylenetetrahydrofolate reductase (NADH): LMHCC_0888. Alternatively: 5-Methyltetrahydropteroyltri-L-glutamate + L-Homocysteine <=> Tetrahydropteroyltri-L-glutamate + L-Methionine (R04405, EC 2.1.1.14). Catalysed by 5-methyltetrahydropteroyltriglutamate--homocysteine methyltransferase: metE (LMHCC_0885).

[Cysteine biosynthesis, serine => cysteine (module M00021, complete in this genome)]
Step 1: L-Serine <=> O-Acetyl-L-serine. L-Serine + Acetyl-CoA <=> O-Acetyl-L-serine + CoA (R00586, EC 2.3.1.30). Catalysed by serine O-acetyltransferase: cysE (LMHCC_2401).
Step 2: O-Acetyl-L-serine + Hydrogen sulfide => L-Cysteine. O-Acetyl-L-serine + Hydrogen sulfide <=> L-Cysteine + Acetate (R00897, EC 2.5.1.47). Catalysed by cysteine synthase: cysK (LMHCC_2420).

[Cysteine biosynthesis, methionine => cysteine (module M00609, partly present)]
Step 1: L-Methionine => S-Adenosyl-L-methionine. Orthophosphate + Diphosphate + S-Adenosyl-L-methionine <=> ATP + L-Methionine + H2O (R00177, EC 2.5.1.6). Catalysed by S-adenosylmethionine synthetase: metK (LMHCC_0901).
Step 2: S-Adenosyl-L-methionine => S-Adenosyl-L-homocysteine. Reaction R10404. No gene is listed for this step.
Step 3: S-Adenosyl-L-homocysteine => S-Ribosyl-L-homocysteine. S-Adenosyl-L-homocysteine + H2O <=> S-Ribosyl-L-homocysteine + Adenine (R00194, EC 3.2.2.9). Catalysed by adenosylhomocysteine nucleosidase: mtnN (LMHCC_1076).
Step 4: S-Ribosyl-L-homocysteine => L-Homocysteine. S-Ribosyl-L-homocysteine <=> (S)-4,5-Dihydroxypentane-2,3-dione + L-Homocysteine (R01291, EC 4.4.1.21). Catalysed by S-ribosylhomocysteine lyase: luxS (LMHCC_1287).
Step 5: L-Homocysteine => L-Cystathionine. Reaction R10305. No gene is listed for this step.
Step 6: L-Cystathionine <=> L-Cysteine. Reaction R01001. No gene is listed for this step.

[Further reactions]
- 5'-Methylthioadenosine => 5-Methylthio-D-ribose. 5'-Methylthioadenosine + H2O <=> Adenine + 5-Methylthio-D-ribose (R01401, EC 3.2.2.9). Catalysed by adenosylhomocysteine nucleosidase: mtnN.
- 4-Methylthio-2-oxobutanoic acid <=> L-Methionine. L-Glutamine + 4-Methylthio-2-oxobutanoic acid <=> 2-Oxoglutaramate + L-Methionine (R12507, EC 2.6.1.117). Catalysed by L-glutamine---4-(methylsulfanyl)-2-oxobutanoate aminotransferase: LMHCC_2344.
- S-Adenosyl-L-methionine => S-Adenosyl-L-homocysteine. S-Adenosyl-L-methionine + DNA cytosine <=> S-Adenosyl-L-homocysteine + 5-Methylcytosine in DNA (R04858, EC 2.1.1.37). Catalysed by DNA (cytosine-5)-methyltransferase 1: LMHCC_1402, LMHCC_2320, LMHCC_2958.
- Methanethiol => L-Methionine. O-Acetyl-L-homoserine + Methanethiol <=> L-Methionine + Acetate (R00651, EC 2.5.1.49). Catalysed by O-acetylhomoserine (thiol)-lyase: LMHCC_2035.
- L-Homoserine => O-Acetyl-L-homoserine. Acetyl-CoA + L-Homoserine <=> CoA + O-Acetyl-L-homoserine (R01776, EC 2.3.1.31). Catalysed by homoserine O-acetyltransferase/O-succinyltransferase: metX.
- O-Acetyl-L-homoserine => L-Homocysteine. O-Acetyl-L-homoserine + Hydrogen sulfide <=> L-Homocysteine + Acetate (R01287, EC 2.5.1.49). Catalysed by O-acetylhomoserine (thiol)-lyase: LMHCC_2035.
- O-Acetyl-L-homoserine => L-Homocysteine. O-Acetyl-L-homoserine + Thiosulfate + Thioredoxin + H+ <=> L-Homocysteine + Sulfite + Thioredoxin disulfide + Acetate (R02026). Catalysed by cystathionine gamma-synthase: LMHCC_0886; O-acetylhomoserine (thiol)-lyase: LMHCC_2035.
- O-Acetyl-L-homoserine => L-Cystathionine. O-Acetyl-L-homoserine + L-Cysteine <=> L-Cystathionine + Acetate (R03217, EC 2.5.1.48). Catalysed by cystathionine gamma-synthase: LMHCC_0886.
- O-Succinyl-L-homoserine => 2-Oxobutanoate. O-Succinyl-L-homoserine + H2O <=> 2-Oxobutanoate + Succinate + Ammonia (R00999, EC 2.5.1.48). Catalysed by cystathionine gamma-synthase: LMHCC_0886.
- 2-Oxobutanoate <=> (S)-2-Aminobutanoate. (S)-2-Aminobutanoate + 2-Oxoglutarate <=> 2-Oxobutanoate + L-Glutamate (R10991, EC 2.6.1.42). Catalysed by branched-chain amino acid aminotransferase: ilvE (LMHCC_1644).
- (S)-2-Aminobutanoate => gamma-L-Glutamyl-L-2-aminobutyrate. ATP + L-Glutamate + (S)-2-Aminobutanoate <=> ADP + Orthophosphate + gamma-L-Glutamyl-L-2-aminobutyrate (R10993, EC 6.3.2.2). Catalysed by glutamate---cysteine ligase: gshAB (LMHCC_2753).
- O-Succinyl-L-homoserine => L-Homocysteine. O-Succinyl-L-homoserine + Hydrogen sulfide <=> L-Homocysteine + Succinate (R01288, EC 2.5.1.48). Catalysed by cystathionine gamma-synthase: LMHCC_0886.
- L-Cysteine <=> Pyruvate. L-Cysteine + H2O <=> Hydrogen sulfide + Pyruvate + Ammonia (R00782, EC 4.4.1.13). Catalysed by cysteine-S-conjugate beta-lyase: LMHCC_0887; cysteine-S-conjugate beta-lyase: LMHCC_0229.
- 3-Sulfino-L-alanine => 3-Sulfinylpyruvate. 3-Sulfino-L-alanine + 2-Oxoglutarate <=> 3-Sulfinylpyruvate + L-Glutamate (R02619, EC 2.6.1.1). Catalysed by aspartate aminotransferase: LMHCC_0660.
- Mercaptopyruvate => 3-Mercaptolactate. 3-Mercaptolactate + NAD+ <=> Mercaptopyruvate + NADH + H+ (R03104, EC 1.1.1.27). Catalysed by L-lactate dehydrogenase: LMHCC_2433, LMHCC_1035, LMHCC_0899.
- L-Cysteine <=> Mercaptopyruvate. L-Cysteine + 2-Oxoglutarate <=> Mercaptopyruvate + Glutamate (R00896, EC 2.6.1.1). Catalysed by aspartate aminotransferase: LMHCC_0660.
- L-Cysteate <=> 3-Sulfopyruvate. L-Cysteate + 2-Oxoglutarate <=> 3-Sulfopyruvate + L-Glutamate (R02433, EC 2.6.1.1). Catalysed by aspartate aminotransferase: LMHCC_0660.
- L-Cystine => Thiocysteine. L-Cystine + H2O <=> Pyruvate + Ammonia + Thiocysteine (R02408, EC 4.4.1.13). Catalysed by cysteine-S-conjugate beta-lyase: LMHCC_0887; cysteine-S-conjugate beta-lyase: LMHCC_0229.
- L-Serine => Dehydroalanine. L-Serine <=> Dehydroalanine + H2O (R00590, EC 4.3.1.17). Catalysed by L-serine dehydratase: sdaAB (LMHCC_0744), sdaAA (LMHCC_0745).
- O-Phospho-L-serine <=> 3-Phosphonooxypyruvate. O-Phospho-L-serine + 2-Oxoglutarate <=> 3-Phosphonooxypyruvate + L-Glutamate (R04173, EC 2.6.1.52). Catalysed by phosphoserine aminotransferase: serC (LMHCC_2696).
- 3-Phosphonooxypyruvate <=> 3-Phospho-D-glycerate. 3-Phospho-D-glycerate + NAD+ <=> 3-Phosphonooxypyruvate + NADH + H+ (R01513, EC 1.1.1.95). Catalysed by D-3-phosphoglycerate dehydrogenase / 2-oxoglutarate reductase: LMHCC_2697.
- O-Phospho-L-serine => L-Cysteine. O-Phospho-L-serine + Hydrogen sulfide <=> L-Cysteine + Orthophosphate (R07274, EC 2.5.1.47). Catalysed by cysteine synthase: cysK.
- L-Methionine S-oxide => L-Methionine. L-Methionine + Thioredoxin disulfide + H2O <=> L-Methionine S-oxide + Thioredoxin (R02025, EC 1.8.4.14). Catalysed by L-methionine (R)-S-oxide reductase: LMHCC_0967.

[Modules complete in this genome]
- Cysteine biosynthesis, serine => cysteine (M00021)
- Methionine biosynthesis, aspartate => homoserine => methionine (M00017)
